# Lysine biosynthesis - Rhodococcus sp. B7740
KEGG pathway rhb00300
Organism: Rhodococcus sp. B7740 (Prokaryotes > Bacteria > Actinomycetota > Rhodococcus)
Genes are placed on KEGG's reference pathway by orthology. The organism may not use every step.
Class: Metabolism > Amino acid metabolism

Lysine biosynthesis, succinyl-DAP pathway, aspartate => lysine (module M00016, complete in this genome)
1. L-Aspartate => 4-Phospho-L-aspartate. ATP + L-Aspartate <=> ADP + 4-Phospho-L-aspartate (R00480, EC 2.7.2.4). Catalysed by aspartate kinase: NY08_4228.
2. 4-Phospho-L-aspartate => L-Aspartate 4-semialdehyde. L-Aspartate 4-semialdehyde + Orthophosphate + NADP+ <=> 4-Phospho-L-aspartate + NADPH + H+ (R02291, EC 1.2.1.11). Catalysed by aspartate-semialdehyde dehydrogenase: NY08_4229.
3. L-Aspartate 4-semialdehyde => (2S,4S)-4-Hydroxy-2,3,4,5-tetrahydrodipicolinate. L-Aspartate 4-semialdehyde + Pyruvate <=> (2S,4S)-4-Hydroxy-2,3,4,5-tetrahydrodipicolinate + H2O (R10147, EC 4.3.3.7). Catalysed by 4-hydroxy-tetrahydrodipicolinate synthase: NY08_1314, NY08_957.
4. (2S,4S)-4-Hydroxy-2,3,4,5-tetrahydrodipicolinate => 2,3,4,5-Tetrahydrodipicolinate. 2,3,4,5-Tetrahydrodipicolinate + NAD+ + H2O <=> (2S,4S)-4-Hydroxy-2,3,4,5-tetrahydrodipicolinate + NADH + H+ (R04198, EC 1.17.1.8). Catalysed by 4-hydroxy-tetrahydrodipicolinate reductase: NY08_1324. Alternatively: 2,3,4,5-Tetrahydrodipicolinate + NADP+ + H2O <=> (2S,4S)-4-Hydroxy-2,3,4,5-tetrahydrodipicolinate + NADPH + H+ (R04199, EC 1.17.1.8). Catalysed by 4-hydroxy-tetrahydrodipicolinate reductase: NY08_1324.
5. 2,3,4,5-Tetrahydrodipicolinate => N-Succinyl-2-L-amino-6-oxoheptanedioate. Succinyl-CoA + 2,3,4,5-Tetrahydrodipicolinate + H2O <=> CoA + N-Succinyl-2-L-amino-6-oxoheptanedioate (R04365, EC 2.3.1.117). Catalysed by 2,3,4,5-tetrahydropyridine-2,6-dicarboxylate N-succinyltransferase: NY08_5038.
6. N-Succinyl-2-L-amino-6-oxoheptanedioate <=> N-Succinyl-LL-2,6-diaminoheptanedioate. N-Succinyl-LL-2,6-diaminoheptanedioate + 2-Oxoglutarate <=> N-Succinyl-2-L-amino-6-oxoheptanedioate + L-Glutamate (R04475, EC 2.6.1.17). Catalysed by acetylornithine/N-succinyldiaminopimelate aminotransferase: NY08_831; N-succinyldiaminopimelate aminotransferase: NY08_2579.
7. N-Succinyl-LL-2,6-diaminoheptanedioate => LL-2,6-Diaminoheptanedioate. N-Succinyl-LL-2,6-diaminoheptanedioate + H2O <=> Succinate + LL-2,6-Diaminoheptanedioate (R02734, EC 3.5.1.18). Catalysed by succinyl-diaminopimelate desuccinylase: NY08_3133, NY08_5042.
8. LL-2,6-Diaminoheptanedioate <=> meso-2,6-Diaminoheptanedioate (R02735, EC 5.1.1.7). Catalysed by diaminopimelate epimerase: NY08_1285.
9. meso-2,6-Diaminoheptanedioate => L-Lysine. meso-2,6-Diaminoheptanedioate <=> L-Lysine + CO2 (R00451, EC 4.1.1.20). Catalysed by diaminopimelate decarboxylase: NY08_243.

Further reactions
- 2-Oxoadipate <=> L-2-Aminoadipate. L-2-Aminoadipate + 2-Oxoglutarate <=> 2-Oxoadipate + L-Glutamate (R01939, EC 2.6.1.39). Catalysed by 2-aminoadipate transaminase: NY08_1748, NY08_429.
- meso-2,6-Diaminoheptanedioate => UDP-N-acetylmuramoyl-L-alanyl-gamma-D-glutamyl-meso-2,6-diaminopimelate. ATP + UDP-N-acetylmuramoyl-L-alanyl-D-glutamate + meso-2,6-Diaminoheptanedioate <=> ADP + Orthophosphate + UDP-N-acetylmuramoyl-L-alanyl-gamma-D-glutamyl-meso-2,6-diaminopimelate (R02788, EC 6.3.2.13). Catalysed by UDP-N-acetylmuramoyl-L-alanyl-D-glutamate--2,6-diaminopimelate ligase: NY08_699.
- UDP-N-acetylmuramoyl-L-alanyl-gamma-D-glutamyl-meso-2,6-diaminopimelate => UDP-N-acetylmuramoyl-L-alanyl-D-glutamyl-6-carboxy-L-lysyl-D-alanyl-D-alanine. ATP + UDP-N-acetylmuramoyl-L-alanyl-gamma-D-glutamyl-meso-2,6-diaminopimelate + D-Alanyl-D-alanine <=> ADP + Orthophosphate + UDP-N-acetylmuramoyl-L-alanyl-D-glutamyl-6-carboxy-L-lysyl-D-alanyl-D-alanine (R04617, EC 6.3.2.10). Catalysed by UDP-N-acetylmuramoyl-tripeptide--D-alanyl-D-alanine ligase: NY08_700.
- L-Homoserine <=> L-Aspartate 4-semialdehyde. L-Homoserine + NAD+ <=> L-Aspartate 4-semialdehyde + NADH + H+ (R01773, EC 1.1.1.3). Catalysed by homoserine dehydrogenase: NY08_244.
- L-Homoserine <=> L-Aspartate 4-semialdehyde. L-Homoserine + NADP+ <=> L-Aspartate 4-semialdehyde + NADPH + H+ (R01775, EC 1.1.1.3). Catalysed by homoserine dehydrogenase: NY08_244.

Compounds on the reference map, across all species
Acetyl-CoA; 2-Oxoglutarate; L-Lysine; L-Aspartate; L-Homoserine; 2-Oxoadipate; L-Aspartate 4-semialdehyde; N6-(L-1,3-Dicarboxypropyl)-L-lysine; LL-2,6-Diaminoheptanedioate; meso-2,6-Diaminoheptanedioate; L-2-Aminoadipate; (R)-2-Hydroxybutane-1,2,4-tricarboxylate; 4-Phospho-L-aspartate; L-2-Amino-6-oxoheptanedioate; 2,3,4,5-Tetrahydrodipicolinate; (Z)-But-1-ene-1,2,4-tricarboxylate; L-2-Aminoadipate 6-semialdehyde; N6-Acetyl-LL-2,6-diaminoheptanedioate; N-Succinyl-LL-2,6-diaminoheptanedioate; N-Succinyl-2-L-amino-6-oxoheptanedioate; UDP-N-acetylmuramoyl-L-alanyl-gamma-D-glutamyl-meso-2,6-diaminopimelate; UDP-N-acetylmuramoyl-L-alanyl-D-glutamyl-6-carboxy-L-lysyl-D-alanyl-D-alanine; alpha-Aminoadipoyl-S-acyl enzyme; N-Acetyl-L-2-amino-6-oxopimelate; L-2-Aminoadipate adenylate; Homoisocitrate; L-Pyrrolysine; LysW-gamma-L-alpha-aminoadipate; LysW-gamma-L-alpha-aminoadipyl 6-phosphate; LysW-gamma-L-alpha-aminoadipate 6-semialdehyde; LysW-gamma-L-lysine; (2S,4S)-4-Hydroxy-2,3,4,5-tetrahydrodipicolinate; (2R,3R)-3-Methylornithine; (2R,3R)-3-Methylornithinyl-N6-lysine; (2R,3R)-3-Methylglutamyl-5-semialdehyde-N6-lysine

Modules complete in this genome
- Lysine biosynthesis, succinyl-DAP pathway, aspartate => lysine (M00016)

Related pathways
- Glycolysis / Gluconeogenesis; Citrate cycle (TCA cycle); Alanine, aspartate and glutamate metabolism; Glycine, serine and threonine metabolism; Lysine degradation; Peptidoglycan biosynthesis; Pyruvate metabolism
